Pathway: One carbon pool by folate - Nostoc sp. PCC 7107
KEGG pathway nos00670
Organism: Nostoc sp. PCC 7107 (Prokaryotes > Bacteria > Cyanobacteriota > Nostoc)
Genes are placed on KEGG's reference pathway by orthology. The organism may not use every step.
Class: Metabolism > Metabolism of cofactors and vitamins

## C1-unit interconversion, prokaryotes (module M00140, partly present)
1. Tetrahydrofolate <=> 5,10-Methylenetetrahydrofolate. 5,10-Methylenetetrahydrofolate + Glycine + H2O <=> Tetrahydrofolate + L-Serine (R00945, EC 2.1.2.1). Catalysed by glycine hydroxymethyltransferase: Nos7107_2021.
2. 5,10-Methylenetetrahydrofolate <=> 5,10-Methenyltetrahydrofolate. 5,10-Methylenetetrahydrofolate + NADP+ <=> 5,10-Methenyltetrahydrofolate + NADPH (R01220, EC 1.5.1.5). Catalysed by methylenetetrahydrofolate dehydrogenase (NADP+) / methenyltetrahydrofolate cyclohydrolase: Nos7107_0666.
3. 5,10-Methenyltetrahydrofolate <=> 10-Formyltetrahydrofolate. 5,10-Methenyltetrahydrofolate + H2O <=> 10-Formyltetrahydrofolate + H+ (R01655, EC 3.5.4.9). Catalysed by methylenetetrahydrofolate dehydrogenase (NADP+) / methenyltetrahydrofolate cyclohydrolase: Nos7107_0666.
4. 10-Formyltetrahydrofolate <=> Tetrahydrofolate. Reaction R00943. No gene is listed for this step.

## Methionine degradation (module M00035, partly present)
1. L-Methionine => S-Adenosyl-L-methionine. Orthophosphate + Diphosphate + S-Adenosyl-L-methionine <=> ATP + L-Methionine + H2O (R00177, EC 2.5.1.6). Catalysed by S-adenosylmethionine synthetase: Nos7107_0676.
2. S-Adenosyl-L-methionine => S-Adenosyl-L-homocysteine. S-Adenosyl-L-methionine + DNA cytosine <=> S-Adenosyl-L-homocysteine + 5-Methylcytosine in DNA (R04858, EC 2.1.1.37). Catalysed by DNA (cytosine-5)-methyltransferase 1: Nos7107_0271, Nos7107_2999.
3. S-Adenosyl-L-homocysteine => L-Homocysteine. S-Adenosyl-L-homocysteine + H2O <=> Adenosine + L-Homocysteine (R00192, EC 3.13.2.1). Catalysed by adenosylhomocysteinase: Nos7107_4573.
4. L-Serine + L-Homocysteine => L-Cystathionine. Reaction R01290. No gene is listed for this step.

## Further reactions
5-Methyltetrahydrofolate <=> Tetrahydrofolate. 5-Methyltetrahydrofolate + L-Homocysteine <=> Tetrahydrofolate + L-Methionine (R00946, EC 2.1.1.13). Catalysed by 5-methyltetrahydrofolate--homocysteine methyltransferase: Nos7107_1850.
Tetrahydrofolate <=> 5,10-Methylenetetrahydrofolate. [Protein]-S8-aminomethyldihydrolipoyllysine + Tetrahydrofolate <=> Dihydrolipoylprotein + 5,10-Methylenetetrahydrofolate + Ammonia (R04125, EC 2.1.2.10). Catalysed by glycine cleavage system T protein (aminomethyltransferase): Nos7107_4846.
5,10-Methylenetetrahydrofolate <=> Tetrahydrofolate. 5,10-Methylenetetrahydrofolate + dUMP + NADPH + H+ <=> Tetrahydrofolate + dTMP + NADP+ (R06613, EC 2.1.1.148). Catalysed by thymidylate synthase (FAD): Nos7107_2097.
5,10-Methylenetetrahydrofolate => 5-Methyltetrahydrofolate. 5-Methyltetrahydrofolate + NAD+ <=> 5,10-Methylenetetrahydrofolate + NADH + H+ (R07168, EC 1.5.1.54). Catalysed by methylenetetrahydrofolate reductase (NADH): Nos7107_4475.
5,10-Methenyltetrahydrofolate => Folinic acid. Folinic acid <=> 5,10-Methenyltetrahydrofolate + H2O (R02300, EC 2.1.2.10). Catalysed by glycine cleavage system T protein (aminomethyltransferase): Nos7107_4846.
Folinic acid => 5,10-Methenyltetrahydrofolate. ATP + Folinic acid + H+ <=> ADP + Orthophosphate + 5,10-Methenyltetrahydrofolate (R02301, EC 6.3.3.2). Catalysed by 5-formyltetrahydrofolate cyclo-ligase: Nos7107_5001.
5,10-Methenyltetrahydrofolate => Tetrahydrofolate. 5'-Phosphoribosylglycinamide + 5,10-Methenyltetrahydrofolate + H2O <=> 5'-Phosphoribosyl-N-formylglycinamide + Tetrahydrofolate (R04326, EC 2.1.2.2). Catalysed by phosphoribosylglycinamide formyltransferase 1: Nos7107_0517.
10-Formyltetrahydrofolate => Tetrahydrofolate. 10-Formyltetrahydrofolate + H2O <=> Formate + Tetrahydrofolate (R00944, EC 3.5.1.10). Catalysed by formyltetrahydrofolate deformylase: Nos7107_3297.
10-Formyltetrahydrofolate <=> Tetrahydrofolate. 10-Formyltetrahydrofolate + 5'-Phosphoribosylglycinamide <=> Tetrahydrofolate + 5'-Phosphoribosyl-N-formylglycinamide (R04325, EC 2.1.2.2). Catalysed by phosphoribosylglycinamide formyltransferase 1: Nos7107_0517.
10-Formyltetrahydrofolate <=> Tetrahydrofolate. 10-Formyltetrahydrofolate + 1-(5'-Phosphoribosyl)-5-amino-4-imidazolecarboxamide <=> Tetrahydrofolate + 1-(5'-Phosphoribosyl)-5-formamido-4-imidazolecarboxamide (R04560, EC 2.1.2.3). Catalysed by phosphoribosylaminoimidazolecarboxamide formyltransferase / IMP cyclohydrolase: Nos7107_5424.

## Other genes on the map
Nos7107_4844: glycine dehydrogenase (decarboxylating) beta subunit [K00281; EC 1.4.4.2]
Nos7107_0171: dihydrolipoamide dehydrogenase [K00382; EC 1.8.1.4]
Nos7107_4845: glycine cleavage system H protein [K02437]

## Modules complete in this genome
Glycine cleavage system (M00621)
